One subsystem of GCA_003315195.1 (dienerlab/2026_strain_course), a genome-scale metabolic model of an organism or community that the file does not name: 8 reactions and 6 genes.

1. 4-Coumarate:CoA ligase (AMP-forming), EC 6.2.1.12
   ATP + CoA + 4-Coumarate → PPi + H+ + AMP + 4-Coumaroyl-CoA  (cytosol)
   Genes: QNRV01000001_1_107

2. Caffeate:CoA ligase (AMP-forming), EC 6.2.1.12
   ATP + CoA + Caffeate → PPi + H+ + AMP + Caffeoyl-CoA  (cytosol)
   Genes: QNRV01000001_1_107

3. Ferulate:CoA ligase (AMP-forming), EC 6.2.1.34
   ATP + CoA + Ferulate → PPi + H+ + AMP + Feruloyl-CoA  (cytosol)
   Genes: QNRV01000001_1_107 or QNRV01000015_1_13 or QNRV01000045_1_9

4. Sinapate:CoA ligase (AMP-forming), EC 6.2.1.12
   ATP + CoA + Sinapate → PPi + H+ + AMP + Sinapoyl-CoA  (cytosol)
   Genes: QNRV01000001_1_107

5. trans-Cinnamate:CoA ligase (AMP-forming), EC 6.2.1.12
   ATP + CoA + (E)-Cinnamate → PPi + H+ + AMP + Cinnamoyl-CoA  (cytosol)
   Genes: QNRV01000001_1_107

6. vanillin:NAD oxidoreductase, EC 1.2.1.67
   H2O + NAD + Vanillin → 2 H+ + NADH + Vanillate  (cytosol)
   Genes: QNRV01000001_1_62 or QNRV01000014_1_13 or QNRV01000023_1_28

7. 4-coumarate:CoA ligase (AMP-forming), EC 6.2.1.12
   ATP + CoA + 5-Hydroxyferulate → PPi + AMP + 5-Hydroxyferuloyl-CoA  (cytosol)
   Genes: QNRV01000001_1_107

8. Vanillin: NAD oxidoreductase (34dhbald), EC 1.2.1.67
   H2O + NAD + Protocatechualdehyde ⇌ H+ + NADH + Protocatechuate  (cytosol)
   Genes: QNRV01000001_1_62 or QNRV01000014_1_13 or QNRV01000023_1_28

Subsystem: trans-caffeate degradation (aerobic)